One subsystem of Model Exported from COBRA Toolbox (emilpaulitz/PCM), a genome-scale metabolic model of an organism or community that the file does not name: 7 reactions and 7 genes.

- O2, oxygen [chloroplast] + [FA0101] FA 18:3(9Z,12Z,15Z) [chloroplastMembrane] + 0.381259 prot_G00277 [chloroplast] → [FA0200] FA 18:3;O2 [(9Z,11E,15Z)-(13S)-Hydroperoxyoctadeca-9,11,15-trienoate] [chloroplastMembrane]. 13-lipoperoxidase (EC 1.13.11.12), encoded by ATKyr_1_1G60260. Rhea 34495, 34496; KEGG R07869; MetaNetX MNXR111452.
- [FA0200] FA 18:3;O2 [(9Z,11E,15Z)-(13S)-Hydroperoxyoctadeca-9,11,15-trienoate] [chloroplastMembrane] + 0.0252335 prot_G01568 [chloroplast] → [FA0200] FA 18:4;O [(9Z)-(13S)-12,13-Epoxyoctadeca-9,11,15-trienoate] [chloroplastMembrane] + H2O, water [chloroplast]. Allene oxide synthase (EC 4.2.1.92), encoded by ATKyr_1_5G41860. Rhea 24072, 24073; KEGG R07863; MetaNetX MNXR139566.
- [FA0200] FA 18:4;O [(9Z)-(13S)-12,13-Epoxyoctadeca-9,11,15-trienoate] [chloroplastMembrane] + 0.0860222 prot_G00837 [chloroplast] → [FA0201] FA 18:4;O [(15Z)-12-Oxophyto-10,15-dienoate] [chloroplastMembrane]. Allene oxide cyclase (EC 5.3.99.6), encoded by ATKyr_1_3G34810. KEGG R03402; MetaNetX MNXR139192.
- [FA0200] FA 18:4;O [(9Z)-(13S)-12,13-Epoxyoctadeca-9,11,15-trienoate] [chloroplastMembrane] + 0.0854074 prot_G00805 [chloroplast] → [FA0201] FA 18:4;O [(15Z)-12-Oxophyto-10,15-dienoate] [chloroplastMembrane]. Allene oxide cyclase (EC 5.3.99.6), encoded by ATKyr_1_3G34820. KEGG R03402; MetaNetX MNXR139192.
- [FA0200] FA 18:4;O [(9Z)-(13S)-12,13-Epoxyoctadeca-9,11,15-trienoate] [chloroplastMembrane] + 0.0883037 prot_G00882 [chloroplast] → [FA0201] FA 18:4;O [(15Z)-12-Oxophyto-10,15-dienoate] [chloroplastMembrane]. Allene oxide cyclase (EC 5.3.99.6), encoded by ATKyr_1_3G34830. KEGG R03402; MetaNetX MNXR139192.
- O2, oxygen [chloroplast] + [FA0101] FA 18:3(9Z,12Z,15Z) [chloroplastMembrane] + 0.382361 prot_G00012 [chloroplast] → [FA0200] FA 18:3;O2 [(9Z,11E,15Z)-(13S)-Hydroperoxyoctadeca-9,11,15-trienoate] [chloroplastMembrane]. 13-lipoperoxidase (EC 1.13.11.12), encoded by ATKyr_1_1G64950. Rhea 34495, 34496; KEGG R07869; MetaNetX MNXR111452.
- O2, oxygen [chloroplast] + [FA0101] FA 18:3(9Z,12Z,15Z) [chloroplastMembrane] + 0.372209 prot_G00905 [chloroplast] → [FA0200] FA 18:3;O2 [(9Z,11E,15Z)-(13S)-Hydroperoxyoctadeca-9,11,15-trienoate] [chloroplastMembrane]. 13-lipoperoxidase (EC 1.13.11.12), encoded by ATKyr_1_3G41030. Rhea 34495, 34496; KEGG R07869; MetaNetX MNXR111452.

Genes: ATKyr_1_5G41860, ATKyr_1_3G34810, ATKyr_1_3G34820, ATKyr_1_3G34830, ATKyr_1_1G60260, ATKyr_1_1G64950, ATKyr_1_3G41030

Subsystem: oxylipin metabolism